SRR9220107.asm1 (Gibbons-Lab/2021_microbiome_course_data): Nucleotide Metabolism
Organism: an organism or community that the file does not name
47 reactions and 18 genes.
The model file names no subsystems; reactions are grouped by the subsystem or pathway that their identifiers have in BiGG, VMH, KEGG or MetaCyc, so a group may be only a fragment of its pathway.

1. Adenylate kinase (Inorganic triphosphate) (ADK2), EC 2.7.4.3
   AMP + Inorganic triphosphate <=> ADP + Diphosphate  (cytosol)
   Genes: k141_227_6

2. Adenylate kinase (Inorganic triphosphate) (ADK2_1)
   AMP + Inorganic triphosphate <=> ADP + Diphosphate  (cytosol)
   Genes: k141_227_6

3. NCAIR synthetase and NCAIR mutase (AIRC4)
   5-amino-1-(5-phospho-D-ribosyl)imidazole + ATP + Bicarbonate => 5-amino-1-(5-phospho-D-ribosyl)imidazole-4-carboxylate + ADP + H+ + Phosphate  (cytosol)
   Genes: k141_55_10 and k141_55_11

4. ATP pyridoxal 5'-phosphotransferase (ATPX5P)
   ATP + Pyridoxamine => ADP + Pyridoxamine 5'-phosphate + H+  (cytosol)
   Genes: k141_220_6

5. Carbamate kinase (CBMKr2)
   ATP + CO2 + Ammonium => ADP + Carbamoyl phosphate + 2 H+  (cytosol)
   Genes: k141_60_65

6. Aspartate carbamoyltransferase (ASPCT_2)
   L-Aspartate + Carbamoyl phosphate => N-Carbamoyl-L-aspartate + H+ + Phosphate  (cytosol)
   Genes: k141_205_6

7. DTTP cytidine 5'-phosphotransferase (CDDTPP)
   Cytidine + DTTP <=> CMP + DTDP + H+  (cytosol)
   Genes: k141_148_25

8. CTP synthase  NH3 (CTPS1), EC 6.3.4.2
   ATP + Ammonium + UTP => ADP + CTP + 2 H+ + Phosphate  (cytosol)
   Genes: k141_256_96

9. Cytidine kinase (ATP) (CYTDK1_1)
   ATP + Cytidine => ADP + CMP + H+  (cytosol)
   Genes: k141_148_25

10. Cytidine kinase (GTP) (CYTDK2_1)
   Cytidine + GTP => CMP + GDP + H+  (cytosol)
   Genes: k141_148_25

11. Cytidylate kinase (dCMP,dGTP) (CYTK11_1)
   Cytidine + DGTP <=> CMP + DGDP + H+  (cytosol)
   Genes: k141_148_25

12. DATP cytidine 5'-phosphotransferase (DACTPP)
   Cytidine + DATP => CMP + DADP + H+  (cytosol)
   Genes: k141_148_25

13. DATP uridine 5'-phosphotransferase (DAUPP)
   DATP + Uridine => DADP + UMP + H+  (cytosol)
   Genes: k141_148_25

14. DCTP cytidine 5'-phosphotransferase (DCPP)
   Cytidine + DCTP => CMP + DCDP + H+  (cytosol)
   Genes: k141_148_25

15. DGTP uridine 5'-phosphotransferase (DGUPP)
   DGTP + Uridine => DGDP + UMP + H+  (cytosol)
   Genes: k141_148_25

16. Dihydoorotic acid dehydrogenase NAD (DHORD6)
   (S)-Dihydroorotate + NAD+ => H+ + NADH + Orotate  (cytosol)
   Genes: k141_200_180

17. Deoxyribokinase (DRBK_1)
   ATP + Deoxyribose => 2-Deoxy-D-ribose 5-phosphate + ADP + H+  (cytosol)
   Genes: k141_53_6

18. DTTP uridine 5'-phosphotransferase (DTUPP)
   DTTP + Uridine => DTDP + UMP + H+  (cytosol)
   Genes: k141_148_25

19. DUTP cytidine 5'-phosphotransferase (DUCYTP)
   Cytidine + DUTP => CMP + DUDP + H+  (cytosol)
   Genes: k141_148_25

20. DUTP diphosphatase (DUTPDP_1)
   DUTP + H2O => DUMP + Diphosphate + H+  (cytosol)
   Genes: k141_259_26

21. 5'-nucleotidase (dUMP) (NTD1_1)
   DUMP + H2O => Deoxyuridine + Phosphate  (cytosol)
   Genes: k141_5_46

22. Deoxyuridine phosphorylase (DURIPP_1)
   Deoxyuridine + Phosphate <=> 2-Deoxy-D-ribose 1-phosphate + Uracil  (cytosol)
   Genes: k141_116_28 or k141_116_30

23. Purine-nucleoside phosphorylase (Deoxyadenosine) (PUNP2_1)
   Deoxyadenosine + Phosphate <=> 2-Deoxy-D-ribose 1-phosphate + Adenine  (cytosol)
   Genes: k141_116_28

24. Purine-nucleoside phosphorylase (Deoxyguanosine) (PUNP4_1)
   Deoxyguanosine + Phosphate <=> 2-Deoxy-D-ribose 1-phosphate + Guanine  (cytosol)
   Genes: k141_116_28

25. Purine-nucleoside phosphorylase (Deoxyinosine) (PUNP6_1)
   Deoxyinosine + Phosphate <=> 2-Deoxy-D-ribose 1-phosphate + Hypoxanthine  (cytosol)
   Genes: k141_116_28

26. Purine-nucleoside phosphorylase (Inosine) (PUNP5_1)
   Inosine + Phosphate <=> Hypoxanthine + Alpha-D-Ribose 1-phosphate  (cytosol)
   Genes: k141_116_28

27. Purine-nucleoside phosphorylase (Adenosine) (PUNP1_1)
   Adenosine + Phosphate <=> Adenine + Alpha-D-Ribose 1-phosphate  (cytosol)
   Genes: k141_116_28

28. Purine-nucleoside phosphorylase (Xanthosine) (PUNP7_1)
   Phosphate + Xanthosine <=> Alpha-D-Ribose 1-phosphate + Xanthine  (cytosol)
   Genes: k141_116_28

29. Pyrimidine-nucleoside phosphorylase (cytosine) (PYNP1_1)
   Cytidine + Phosphate <=> Cytosine + Alpha-D-Ribose 1-phosphate  (cytosol)
   Genes: k141_116_30

30. DUTP uridine 5'-phosphotransferase (DUUPP)
   DUTP + Uridine => DUDP + UMP + H+  (cytosol)
   Genes: k141_148_25

31. Glutamyl-tRNA synthetase (GLUTRS_3)
   ATP + L-Glutamate + TRNA (Glu) => AMP + L-Glutamyl-tRNA(Glu) + Diphosphate  (cytosol)
   Genes: k141_33_1

32. 5-Methylcytosine aminohydrolase (MCSNAH), EC 3.5.4.1
   5-Methylcytosine + H2O + H+ => Ammonium + Thymine  (cytosol)
   Genes: k141_260_40

33. Nucleoside triphosphate pyrophosphorylase (ditp) (NTPP10_1)
   DITP(4-) + H2O => DIMP C10H12N4O7P + Diphosphate + H+  (cytosol)
   Genes: k141_11_19

34. Nucleoside triphosphate pyrophosphorylase (xtp) (NTPP11_1)
   H2O + XTP => Diphosphate + Xanthosine 5'-phosphate + H+  (cytosol)
   Genes: k141_11_19

35. Nucleoside triphosphate pyrophosphorylase (dgtp) (NTPP1_1)
   DGTP + H2O => DGMP + Diphosphate + H+  (cytosol)
   Genes: k141_11_19

36. Nucleoside triphosphate pyrophosphorylase (gtp) (NTPP2_1)
   GTP + H2O => GMP + Diphosphate + H+  (cytosol)
   Genes: k141_11_19

37. Nucleoside triphosphate pyrophosphorylase (utp) (NTPP8_1)
   H2O + UTP => Diphosphate + UMP + H+  (cytosol)
   Genes: k141_11_19

38. Nucleoside triphosphate pyrophosphorylase (itp) (NTPP9_1)
   H2O + ITP => IMP + Diphosphate + H+  (cytosol)
   Genes: k141_11_19

39. Purine-nucleoside phosphorylase (Guanosine) (PUNP3_1)
   Guanosine + Phosphate => Guanine + Alpha-D-Ribose 1-phosphate  (cytosol)
   Genes: k141_116_28

40. Pyrimidine-nucleoside phosphorylase (uracil) (PYNP2r_1)
   Phosphate + Uridine => Alpha-D-Ribose 1-phosphate + Uracil  (cytosol)
   Genes: k141_116_30

41. UTP cytidine 5'-phosphotransferase (UCPP)
   Cytidine + UTP => CMP + UDP + H+  (cytosol)
   Genes: k141_148_25

42. DCTP uridine 5'-phosphotransferase (UDCTPP)
   DCTP + Uridine => DCDP + UMP + H+  (cytosol)
   Genes: k141_148_25

43. UTP uridine 5'-phosphotransferase (UDUPP)
   Uridine + UTP => UDP + UMP + H+  (cytosol)
   Genes: k141_148_25

44. Uridine kinase (ATP:Uridine) (URIK1_1)
   ATP + Uridine => ADP + UMP + H+  (cytosol)
   Genes: k141_148_25

45. Uridine kinase (GTP:Uridine) (URIK2_1)
   GTP + Uridine => GDP + UMP + H+  (cytosol)
   Genes: k141_148_25

46. Uridine kinase (ITP:Uridine) (URIK3_1)
   ITP + Uridine => IDP + UMP + H+  (cytosol)
   Genes: k141_148_25

47. ITP cytidine 5'-phosphotransferase (UUPP)
   Cytidine + ITP => CMP + IDP + H+  (cytosol)
   Genes: k141_12_2

Genes: k141_227_6, k141_55_10, k141_55_11, k141_205_6, k141_220_6, k141_60_65, k141_148_25, k141_256_96, k141_200_180, k141_53_6, k141_116_28, k141_116_30, k141_259_26, k141_33_1, k141_260_40, k141_5_46, k141_11_19, k141_12_2